Lactobacillus backii strain TMW 1.1989 (Tjmoutinho/Lactobacillus): Fructose and mannose metabolism
Organism: Loigolactobacillus backii
8 reactions and 8 genes.
The model file names no subsystems; reactions are grouped by the subsystem or pathway that their identifiers have in BiGG, VMH, KEGG or MetaCyc, so a group may be only a fragment of its pathway.

- NAD + Sorbitol 6-phosphate <=> NADH + H+ + D-fructose-6-phosphate in the cytosol. D-sorbitol-6-phosphate:NAD 2-oxidoreductase (EC 1.1.1.140), encoded by 375175_._20_._peg_._708 or 375175_._20_._peg_._708.
- ATP + L-Fucose <=> ADP + H+ + L-Fucose 1-phosphate in the cytosol. ATP:6-deoxy-L-galactose 1-phosphotransferase (EC 2.7.1.52), encoded by 375175_._20_._peg_._2081.
- ATP + D-Fructose <=> ADP + H+ + D-fructose-1-phosphate in the cytosol. ATP:D-fructose 1-phosphotransferase (EC 2.7.1.3), encoded by 375175_._20_._peg_._1231.
- ATP + D-fructose-1-phosphate <=> ADP + H+ + D-fructose-1,6-bisphosphate in the cytosol. ATP:D-fructose-1-phosphate 6-phosphotransferase (EC 2.7.1.56), encoded by 375175_._20_._peg_._2081.
- D-fructose-1-phosphate <=> Glycerone-phosphate + D-Glyceraldehyde in the cytosol. D-Fructose 1-phosphate D-glyceraldehyde-3-phosphate-lyase (EC 4.1.2.13), encoded by 375175_._20_._peg_._2243.
- L-Rhamnulose 1-phosphate <=> Glycerone-phosphate + L-Lactaldehyde in the cytosol. L-Rhamnulose-1-phosphate lactaldehyde-lyase (EC 4.1.2.19), encoded by 375175_._20_._peg_._1144 or 375175_._20_._peg_._960.
- ATP + D-Glyceraldehyde <=> ADP + H+ + Glyceraldehyde3-phosphate in the cytosol. ATP:D-glyceraldehyde 3-phosphotransferase (EC 2.7.1.28), encoded by 375175_._20_._peg_._454.
- D-mannose-6-phosphate <=> D-Mannose1-phosphate in the cytosol. D-Mannose 6-phosphate 1,6-phosphomutase (EC 5.4.2.8), encoded by 375175_._20_._peg_._2332.